One subsystem of Path2Models BMID000000142278, a genome-scale metabolic model of Amphibacillus xylanus (strain ATCC 51415 / DSM 6626 / JCM 7361 / LMG 17667 / NBRC 15112 / Ep01): 6 reactions and 4 genes.
The model assigns no subsystems; reactions are grouped by the KEGG pathway of their KEGG reaction, so a group may be only a fragment of its pathway. Arrows are two-way because the pipeline did not curate directions.

reaction | equation | compartment | EC | gene rule | PMID
L-Phenylalanine:2-oxoglutarate aminotransferase | 2-oxoglutarate + L-phenylalanine <-> keto-phenylpyruvate + L-glutamate | intracellular | 2.6.1.1, 2.6.1.24, 2.6.1.42, 2.6.1.5, 2.6.1.57, 2.6.1.58, 2.6.1.60, 2.6.1.7, 2.6.1.9 | AXY_12460 or AXY_12650 | -
L-phenylalanine:NAD+ oxidoreductase (deaminating) | H2O + NAD(+) + L-phenylalanine <-> H(+) + NADH(2-) + NH4(+) + keto-phenylpyruvate | intracellular | 1.4.1.20, 1.4.1.9 | AXY_12460 or AXY_12650 | -
acetaldehyde:NAD+ oxidoreductase (CoA-acetylating) | H(+) + NADH(2-) + acetyl-CoA(4-) <-> CoA + acetaldehyde + NAD(+) | intracellular | 1.2.1.10 | AXY_03010 | -
2-phenylacetamide amidohydrolase | H(+) + H2O + 2-phenylacetamide <-> H(+) + NH4(+) + phenylacetate | intracellular | 3.5.1.4 | AXY_19810 | -
L-Phenylalanine:oxygen oxidoreductase (deaminating) | H2O + dioxygen + L-phenylalanine <-> NH4(+) + keto-phenylpyruvate + hydrogen peroxide | intracellular | 1.4.3.2 | AXY_12460 or AXY_12650 | -
L-phenylalanine:pyruvate aminotransferase | pyruvate + L-phenylalanine <-> keto-phenylpyruvate + L-alanine zwitterion | intracellular | 2.6.1.58 | AXY_12460 or AXY_12650 | -

Subsystem: Phenylalanine metabolism